One subsystem of KBase model GCF_000184705.1, a genome-scale metabolic model of Thermaerobacter marianensis DSM 12885: 8 reactions and 7 genes.
The model file names no subsystems; reactions are grouped by the subsystem or pathway that their identifiers have in BiGG, VMH, KEGG or MetaCyc, so a group may be only a fragment of its pathway.

1. ATP:4-amino-5-hydroxymethyl-2-methylpyrimidine 5-phosphotransferase, EC 2.7.1.49
   ATP + Toxopyrimidine <-> ADP + H+ + 4-Amino-5-phosphomethyl-2-methylpyrimidine  (cytosol)
   Genes: TMAR_RS09835

2. ATP:4-amino-2-methyl-5-phosphomethylpyrimidine phosphotransferase, EC 2.7.4.7
   ATP + H+ + 4-Amino-5-phosphomethyl-2-methylpyrimidine <-> ADP + 4-Amino-2-methyl-5-diphosphomethylpyrimidine  (cytosol)
   Genes: TMAR_RS09835

3. 2-methyl-4-amino-5-hydroxymethylpyrimidine-diphosphate:4-methyl-5-(2-phosphoethyl)-thiazole 2-methyl-4-aminopyridine-5-methenyltransferase, EC 2.5.1.3
   4-Methyl-5--2-phosphoethyl-thiazole + 4-Amino-2-methyl-5-diphosphomethylpyrimidine <-> PPi + Thiamine phosphate  (cytosol)
   Genes: TMAR_RS09300 and TMAR_RS09850

4. ATP:thiamin-phosphate phosphotransferase, EC 2.7.4.16
   ATP + H+ + Thiamine phosphate -> ADP + TPP  (cytosol)

5. ATP:thiamine diphosphotransferase, EC 2.7.6.2
   ATP + Thiamin <-> AMP + TPP + H+  (cytosol)
   Genes: TMAR_RS02335

6. glycine oxidase, EC 1.4.3.19
   Glycine -> 3 H+ + Iminoglycine  (cytosol)
   Genes: TMAR_RS09310

7. 1-Deoxy-D-xylulose-5-phosphate pyruvate-lyase (carboxylating), EC 2.2.1.7
   Pyruvate + H+ + Glyceraldehyde3-phosphate -> CO2 + 1-deoxy-D-xylulose5-phosphate  (cytosol)
   Genes: TMAR_RS05950

8. ATP:4-methyl-5-(2-hydroxyethyl)-thiazole 2-phosphotransferase, EC 2.7.1.50
   ATP + 4-Methyl-5--2-hydroxyethyl-thiazole <-> ADP + H+ + 4-Methyl-5--2-phosphoethyl-thiazole  (cytosol)
   Genes: TMAR_RS09845

Subsystem: Thiamine metabolism